# Cardiolipin Biosynthesis CL(16:0/16:1(11Z)/20:1(11Z)/20:1(11Z)) (PW012518)

Organism: Saccharomyces cerevisiae S288C
Source: YMDB

## Reactions of these enzymes among the pathway's metabolites
1. PA(16:0/16:1(11Z)) + Hydrogen Ion + Cytidine triphosphate => Pyrophosphate + CDP-DG(16:0/16:1(11Z)); enzyme: Phosphatidate cytidylyltransferase (CDS1), Phosphatidate cytidylyltransferase, mitochondrial (TAM41)
2. CDP-DG(16:0/16:1(11Z)) + Glycerol 3-phosphate => PGP(16:0/16:1(11Z)) + Hydrogen Ion + Cytidine monophosphate; enzyme: CDP-diacylglycerol--glycerol-3-phosphate 3-phosphatidyltransferase (PGS1)
3. PGP(16:0/16:1(11Z)) + Water => Phosphate + PG(16:0/16:1(11Z)); enzyme: Phosphatidylglycerophosphatase GEP4, mitochondrial (GEP4)
4. PG(16:0/16:1(11Z)) + CDP-DG(20:1(11Z)/20:1(11Z)) => Cytidine monophosphate + Hydrogen Ion + CL(16:0/16:1(11Z)/20:1(11Z)/20:1(11Z)); enzyme: Cardiolipin synthase (CRD1)
5. CL(16:0/16:1(11Z)/20:1(11Z)/20:1(11Z)) => 1-MLCL(0:0/16:0/16:0/16:0); enzyme: Cld1p (N1P9W4)
6. 2-MLCL(16:0/16:0/16:0/0:0) => CL(16:0/16:1(11Z)/20:1(11Z)/20:1(11Z)); enzyme: Taz1p (N1NWI7)

## Proteins
Probable 1-acyl-sn-glycerol-3-phosphate acyltransferase (SLC1, YDL052C, P33333); Glycerol-3-phosphate O-acyltransferase 1 (GPT1, YBL011W, P32784); Glycerol-3-phosphate O-acyltransferase 2 (GPT2, YKR067W, P36148); Lysophospholipid acyltransferase (ALE1, YOR175C, Q08548); CDP-diacylglycerol--glycerol-3-phosphate 3-phosphatidyltransferase (PGS1, YCL004W, P25578); Phosphatidate cytidylyltransferase (CDS1, YBR029C, P38221); Cardiolipin synthase (CRD1, YDL142C, Q07560); Lipase 5 (TGL5, YOR081C, Q12043); Lipase 4 (TGL4, YKR089C, P36165); Phosphatidylglycerophosphatase GEP4, mitochondrial (GEP4, YHR100C, P38812); Taz1p (N1NWI7); Cld1p (N1P9W4); Mitochondrial distribution and morphology protein 35 (MDM35, YKL053C-A, O60200); Mitochondrial distribution and morphology protein 10 (MDM10, YAL010C, P18409); Maintenance of mitochondrial morphology protein 1 (MMM1, YLL006W, P41800); Mitochondrial distribution and morphology protein 34 (MDM34, YGL219C, P53083); Phosphatidate cytidylyltransferase, mitochondrial (TAM41, YGR046W, P53230); Protein UPS1, mitochondrial (UPS1, YLR193C, Q05776); Lysophosphatidic acid:oleoyl-CoA acyltransferase 1 (LOA1, YPR139C, Q06508); Mitochondrial distribution and morphology protein 12 (MDM12, YOL009C, Q92328)

## Metabolites
Coenzyme A; Glycerol 3-phosphate; Pyrophosphate; LPA(16:0/0:0); Cytidine triphosphate; Palmityl-CoA; Dihydroxyacetone phosphate; Cytidine monophosphate; NADPH; NADP; hexadec-2-enoyl-CoA; palmitoyl-CoA; hydron; water; phosphate; PA(16:0/16:1(9Z)); CL(16:0/16:1(11Z)/20:1(11Z)/20:1(11Z)); 1-MLCL(0:0/16:0/16:0/16:0); 2-MLCL(16:0/16:0/16:0/0:0); CDP-DG(16:0/16:1(11Z)); CDP-DG(20:1(11Z)/20:1(11Z)); PA(16:0/16:1(11Z)); PGP(16:0/16:1(11Z)); PG(16:0/16:1(11Z)); Glycerone phosphate